Biosynthesis of amino acids - Streptomyces koelreuteriae
KEGG pathway skg01230
Organism: Streptomyces koelreuteriae (Prokaryotes > Bacteria > Actinomycetota > Streptomyces)
Projected from a reference pathway through KEGG orthologs, so not all of it need apply to this organism.
Class: Pathway map

This map presents a modular architecture of the biosynthesis pathways of twenty amino acids, which may be viewed as consisting of the core part and its extensions. The core part is the KEGG module for conversion of three-carbon compounds from glyceraldehyde-3P to pyruvate, together with the pathways around serine and glycine. This KEGG module is the most conserved one in the KEGG MODULE database and is found in almost all the completely sequenced genomes. The extensions are the pathways containing the reaction modules RM001, RM033, RM032, and RM002 for biosynthesis of branched-chain amino acids (left) and basic amino acids (bottom), and the pathways for biosynthesis of histidine and aromatic amino acids (top right). It is interesting to note that the so-called essential amino acids that cannot be synthesized in human and other organisms generally appear in these extensions. Furthermore, the bottom extension of basic amino acids appears to be most divergent containing multiple pathways for lysine biosynthesis and multiple gene sets for arginine biosynthesis.

Valine/isoleucine biosynthesis, pyruvate => valine / 2-oxobutanoate => isoleucine (module M00019, complete in this genome):
(1) Pyruvate => (S)-2-Acetolactate. (S)-2-Acetolactate + CO2 <=> 2 Pyruvate (R00226, EC 2.2.1.6). Catalysed by acetolactate synthase I/II/III large subunit: KJK29_10100, KJK29_24195; acetolactate synthase I/III small subunit: ilvN (KJK29_10095).
(2) (S)-2-Acetolactate <=> 3-Hydroxy-3-methyl-2-oxobutanoic acid (R05071, EC 1.1.1.86). Catalysed by ketol-acid reductoisomerase: ilvC (KJK29_10090).
(3) 3-Hydroxy-3-methyl-2-oxobutanoic acid => (R)-2,3-Dihydroxy-3-methylbutanoate. (R)-2,3-Dihydroxy-3-methylbutanoate + NADP+ <=> 3-Hydroxy-3-methyl-2-oxobutanoic acid + NADPH + H+ (R04440, EC 1.1.1.86). Catalysed by ketol-acid reductoisomerase: ilvC.
* Alternative to steps 2-3: (S)-2-Acetolactate => (R)-2,3-Dihydroxy-3-methylbutanoate. (R)-2,3-Dihydroxy-3-methylbutanoate + NADP+ <=> (S)-2-Acetolactate + NADPH + H+ (R04439, EC 1.1.1.86). Catalysed by ketol-acid reductoisomerase: ilvC.
(4) (R)-2,3-Dihydroxy-3-methylbutanoate => 3-Methyl-2-oxobutanoic acid. (R)-2,3-Dihydroxy-3-methylbutanoate <=> 3-Methyl-2-oxobutanoic acid + H2O (R04441, EC 4.2.1.9). Catalysed by dihydroxy-acid dehydratase: ilvD (KJK29_15650).
(5) 3-Methyl-2-oxobutanoic acid <=> L-Valine. L-Valine + 2-Oxoglutarate <=> 3-Methyl-2-oxobutanoic acid + L-Glutamate (R01214, EC 2.6.1.42). Catalysed by branched-chain amino acid aminotransferase: KJK29_10015, KJK29_31635.
(6) New starting compound: 2-Oxobutanoate => (S)-2-Aceto-2-hydroxybutanoate. Pyruvate + 2-Oxobutanoate <=> (S)-2-Aceto-2-hydroxybutanoate + CO2 (R08648, EC 2.2.1.6). Catalysed by acetolactate synthase I/II/III large subunit: KJK29_10100, KJK29_24195; acetolactate synthase I/III small subunit: ilvN.
(7) (S)-2-Aceto-2-hydroxybutanoate <=> (R)-3-Hydroxy-3-methyl-2-oxopentanoate (R05069, EC 1.1.1.86). Catalysed by ketol-acid reductoisomerase: ilvC.
(8) (R)-3-Hydroxy-3-methyl-2-oxopentanoate => (R)-2,3-Dihydroxy-3-methylpentanoate. (R)-2,3-Dihydroxy-3-methylpentanoate + NADP+ <=> (R)-3-Hydroxy-3-methyl-2-oxopentanoate + NADPH + H+ (R05068, EC 1.1.1.86). Catalysed by ketol-acid reductoisomerase: ilvC.
(9) (R)-2,3-Dihydroxy-3-methylpentanoate => (S)-3-Methyl-2-oxopentanoic acid. (R)-2,3-Dihydroxy-3-methylpentanoate <=> (S)-3-Methyl-2-oxopentanoic acid + H2O (R05070, EC 4.2.1.9). Catalysed by dihydroxy-acid dehydratase: ilvD.
(10) (S)-3-Methyl-2-oxopentanoic acid <=> L-Isoleucine. L-Isoleucine + 2-Oxoglutarate <=> (S)-3-Methyl-2-oxopentanoic acid + L-Glutamate (R02199, EC 2.6.1.42). Catalysed by branched-chain amino acid aminotransferase: KJK29_10015, KJK29_31635.

Lysine biosynthesis, succinyl-DAP pathway, aspartate => lysine (module M00016, complete in this genome):
(1) L-Aspartate => 4-Phospho-L-aspartate. ATP + L-Aspartate <=> ADP + 4-Phospho-L-aspartate (R00480, EC 2.7.2.4). Catalysed by aspartate kinase: KJK29_16715.
(2) 4-Phospho-L-aspartate => L-Aspartate 4-semialdehyde. L-Aspartate 4-semialdehyde + Orthophosphate + NADP+ <=> 4-Phospho-L-aspartate + NADPH + H+ (R02291, EC 1.2.1.11). Catalysed by aspartate-semialdehyde dehydrogenase: KJK29_16710, KJK29_24970.
(3) L-Aspartate 4-semialdehyde => (2S,4S)-4-Hydroxy-2,3,4,5-tetrahydrodipicolinate. L-Aspartate 4-semialdehyde + Pyruvate <=> (2S,4S)-4-Hydroxy-2,3,4,5-tetrahydrodipicolinate + H2O (R10147, EC 4.3.3.7). Catalysed by 4-hydroxy-tetrahydrodipicolinate synthase: dapA (KJK29_09005), KJK29_25850, dapA (KJK29_29560), KJK29_29720.
(4) (2S,4S)-4-Hydroxy-2,3,4,5-tetrahydrodipicolinate => 2,3,4,5-Tetrahydrodipicolinate. 2,3,4,5-Tetrahydrodipicolinate + NAD+ + H2O <=> (2S,4S)-4-Hydroxy-2,3,4,5-tetrahydrodipicolinate + NADH + H+ (R04198, EC 1.17.1.8). Catalysed by 4-hydroxy-tetrahydrodipicolinate reductase: dapB (KJK29_09030). Alternatively: 2,3,4,5-Tetrahydrodipicolinate + NADP+ + H2O <=> (2S,4S)-4-Hydroxy-2,3,4,5-tetrahydrodipicolinate + NADPH + H+ (R04199, EC 1.17.1.8). Catalysed by 4-hydroxy-tetrahydrodipicolinate reductase: dapB.
(5) 2,3,4,5-Tetrahydrodipicolinate => N-Succinyl-2-L-amino-6-oxoheptanedioate. Succinyl-CoA + 2,3,4,5-Tetrahydrodipicolinate + H2O <=> CoA + N-Succinyl-2-L-amino-6-oxoheptanedioate (R04365, EC 2.3.1.117). Catalysed by 2,3,4,5-tetrahydropyridine-2,6-dicarboxylate N-succinyltransferase: dapD (KJK29_29550).
(6) N-Succinyl-2-L-amino-6-oxoheptanedioate => N-Succinyl-LL-2,6-diaminoheptanedioate. N-Succinyl-LL-2,6-diaminoheptanedioate + 2-Oxoglutarate <=> N-Succinyl-2-L-amino-6-oxoheptanedioate + L-Glutamate (R04475, EC 2.6.1.17). Catalysed by acetylornithine/N-succinyldiaminopimelate aminotransferase: KJK29_31445; N-succinyldiaminopimelate aminotransferase: KJK29_16960.
(7) N-Succinyl-LL-2,6-diaminoheptanedioate => LL-2,6-Diaminoheptanedioate. N-Succinyl-LL-2,6-diaminoheptanedioate + H2O <=> Succinate + LL-2,6-Diaminoheptanedioate (R02734, EC 3.5.1.18). Catalysed by succinyl-diaminopimelate desuccinylase: dapE (KJK29_03695), dapE (KJK29_11935).
(8) LL-2,6-Diaminoheptanedioate <=> meso-2,6-Diaminoheptanedioate (R02735, EC 5.1.1.7). Catalysed by diaminopimelate epimerase: dapF (KJK29_08735).
(9) meso-2,6-Diaminoheptanedioate => L-Lysine. meso-2,6-Diaminoheptanedioate <=> L-Lysine + CO2 (R00451, EC 4.1.1.20). Catalysed by diaminopimelate decarboxylase: lysA (KJK29_00680), KJK29_02270, KJK29_07785, lysA (KJK29_11020), KJK29_22635.

Methionine biosynthesis, aspartate => homoserine => methionine (module M00017, complete in this genome):
(1) L-Aspartate => 4-Phospho-L-aspartate. Reaction R00480 (KJK29_16715), as in step 1 of module M00016.
(2) 4-Phospho-L-aspartate => L-Aspartate 4-semialdehyde. Reaction R02291 (KJK29_16710, KJK29_24970), as in step 2 of module M00016.
(3) L-Aspartate 4-semialdehyde => L-Homoserine. L-Homoserine + NAD+ <=> L-Aspartate 4-semialdehyde + NADH + H+ (R01773, EC 1.1.1.3). Catalysed by homoserine dehydrogenase: KJK29_11015. Alternatively: L-Homoserine + NADP+ <=> L-Aspartate 4-semialdehyde + NADPH + H+ (R01775, EC 1.1.1.3). Catalysed by homoserine dehydrogenase: KJK29_11015.
(4) L-Homoserine => O-Succinyl-L-homoserine. Succinyl-CoA + L-Homoserine <=> CoA + O-Succinyl-L-homoserine (R01777, EC 2.3.1.46). Catalysed by homoserine O-acetyltransferase/O-succinyltransferase: KJK29_00520.
(5) O-Succinyl-L-homoserine => L-Cystathionine. O-Succinyl-L-homoserine + L-Cysteine <=> L-Cystathionine + Succinate (R03260, EC 2.5.1.48). Catalysed by cystathionine gamma-synthase: KJK29_12625.
(6) From the product of step 3: L-Homoserine => O-Phospho-L-homoserine. ATP + L-Homoserine <=> ADP + O-Phospho-L-homoserine (R01771, EC 2.7.1.39). Catalysed by homoserine kinase: KJK29_11005.
(7) O-Phospho-L-homoserine => L-Cystathionine. Reaction R13363. No gene is listed for this step.
(8) L-Cystathionine => L-Homocysteine. L-Cystathionine + H2O <=> L-Homocysteine + Ammonia + Pyruvate (R01286, EC 4.4.1.13). Catalysed by cysteine-S-conjugate beta-lyase: KJK29_01475.
(9) L-Homocysteine => L-Methionine. 5-Methyltetrahydrofolate + L-Homocysteine <=> Tetrahydrofolate + L-Methionine (R00946, EC 2.1.1.13). Catalysed by 5-methyltetrahydrofolate--homocysteine methyltransferase: metH (KJK29_31045). Alternatively: 5-Methyltetrahydropteroyltri-L-glutamate + L-Homocysteine <=> Tetrahydropteroyltri-L-glutamate + L-Methionine (R04405, EC 2.1.1.14). Catalysed by 5-methyltetrahydropteroyltriglutamate--homocysteine methyltransferase: metE (KJK29_02355).

Histidine biosynthesis, PRPP => histidine (module M00026, complete in this genome):
(1) 5-Phospho-alpha-D-ribose 1-diphosphate => 1-(5-Phospho-D-ribosyl)-ATP. 1-(5-Phospho-D-ribosyl)-ATP + Diphosphate <=> ATP + 5-Phospho-alpha-D-ribose 1-diphosphate (R01071, EC 2.4.2.17). Catalysed by ATP phosphoribosyltransferase: KJK29_32180.
(2) 1-(5-Phospho-D-ribosyl)-ATP => Phosphoribosyl-AMP. 1-(5-Phospho-D-ribosyl)-ATP + H2O <=> Phosphoribosyl-AMP + Diphosphate (R04035, EC 3.6.1.31). Catalysed by phosphoribosyl-ATP pyrophosphohydrolase: KJK29_32175.
(3) Phosphoribosyl-AMP => 5-(5-Phospho-D-ribosylaminoformimino)-1-(5-phosphoribosyl)-imidazole-4-carboxamide. Phosphoribosyl-AMP + H2O <=> 5-(5-Phospho-D-ribosylaminoformimino)-1-(5-phosphoribosyl)-imidazole-4-carboxamide (R04037, EC 3.5.4.19). Catalysed by phosphoribosyl-AMP cyclohydrolase: hisI (KJK29_28695).
(4) 5-(5-Phospho-D-ribosylaminoformimino)-1-(5-phosphoribosyl)-imidazole-4-carboxamide <=> N-(5'-Phospho-D-1'-ribulosylformimino)-5-amino-1-(5''-phospho-D-ribosyl)-4-imidazolecarboxamide (R04640, EC 5.3.1.16). Catalysed by phosphoribosyl isomerase A: priA (KJK29_28675).
(5) N-(5'-Phospho-D-1'-ribulosylformimino)-5-amino-1-(5''-phospho-D-ribosyl)-4-imidazolecarboxamide => D-erythro-1-(Imidazol-4-yl)glycerol 3-phosphate. N-(5'-Phospho-D-1'-ribulosylformimino)-5-amino-1-(5''-phospho-D-ribosyl)-4-imidazolecarboxamide + L-Glutamine <=> D-erythro-1-(Imidazol-4-yl)glycerol 3-phosphate + 1-(5'-Phosphoribosyl)-5-amino-4-imidazolecarboxamide + L-Glutamate (R04558, EC 4.3.2.10). Catalysed by imidazole glycerol-phosphate synthase subunit HisF: hisF (KJK29_28685); imidazole glycerol-phosphate synthase subunit HisH: hisH (KJK29_28670).
(6) D-erythro-1-(Imidazol-4-yl)glycerol 3-phosphate => 3-(Imidazol-4-yl)-2-oxopropyl phosphate. D-erythro-1-(Imidazol-4-yl)glycerol 3-phosphate <=> 3-(Imidazol-4-yl)-2-oxopropyl phosphate + H2O (R03457, EC 4.2.1.19). Catalysed by imidazoleglycerol-phosphate dehydratase: hisB (KJK29_28660).
(7) 3-(Imidazol-4-yl)-2-oxopropyl phosphate => L-Histidinol phosphate. L-Histidinol phosphate + 2-Oxoglutarate <=> 3-(Imidazol-4-yl)-2-oxopropyl phosphate + L-Glutamate (R03243, EC 2.6.1.9). Catalysed by histidinol-phosphate aminotransferase: hisC (KJK29_19045), KJK29_28655, KJK29_29925.
(8) L-Histidinol phosphate => L-Histidinol. L-Histidinol phosphate + H2O <=> L-Histidinol + Orthophosphate (R03013, EC 3.1.3.15). Catalysed by histidinol-phosphatase: hisN (KJK29_11535).
(9) L-Histidinol => L-Histidinal. L-Histidinol + NAD+ <=> L-Histidinal + NADH + H+ (R03012, EC 1.1.1.23). Catalysed by histidinol dehydrogenase: hisD (KJK29_28650).
(10) L-Histidinal => L-Histidine. L-Histidinal + H2O + NAD+ <=> L-Histidine + NADH + H+ (R01163, EC 1.1.1.23). Catalysed by histidinol dehydrogenase: hisD.

Glycolysis, core module involving three-carbon compounds (module M00002, complete in this genome):
(1) Glycerone phosphate <=> D-Glyceraldehyde 3-phosphate. D-Glyceraldehyde 3-phosphate <=> Glycerone phosphate (R01015, EC 5.3.1.1). Catalysed by triosephosphate isomerase (TIM): tpiA (KJK29_29370).
(2) D-Glyceraldehyde 3-phosphate <=> 3-Phospho-D-glyceroyl phosphate. D-Glyceraldehyde 3-phosphate + Orthophosphate + NAD+ <=> 3-Phospho-D-glyceroyl phosphate + NADH + H+ (R01061, EC 1.2.1.12). Catalysed by glyceraldehyde 3-phosphate dehydrogenase (phosphorylating): KJK29_00205, gap (KJK29_29360).
(3) 3-Phospho-D-glyceroyl phosphate <=> 3-Phospho-D-glycerate. ATP + 3-Phospho-D-glycerate <=> ADP + 3-Phospho-D-glyceroyl phosphate (R01512, EC 2.7.2.3). Catalysed by phosphoglycerate kinase: KJK29_29365.
(4) 3-Phospho-D-glycerate <=> 2-Phospho-D-glycerate. 2-Phospho-D-glycerate <=> 3-Phospho-D-glycerate (R01518, EC 5.4.2.11). Catalysed by 2,3-bisphosphoglycerate-dependent phosphoglycerate mutase: KJK29_20540.
(5) 2-Phospho-D-glycerate <=> Phosphoenolpyruvate. 2-Phospho-D-glycerate <=> Phosphoenolpyruvate + H2O (R00658, EC 4.2.1.11). Catalysed by enolase 1/2/3: eno (KJK29_22525).
(6) Phosphoenolpyruvate => Pyruvate. ATP + Pyruvate <=> ADP + Phosphoenolpyruvate (R00200, EC 2.7.1.40). Catalysed by pyruvate kinase: pyk (KJK29_10665), pyk (KJK29_28925).

Ornithine biosynthesis, glutamate => ornithine (module M00028, complete in this genome):
(1) L-Glutamate => N-Acetyl-L-glutamate. Acetyl-CoA + L-Glutamate <=> CoA + N-Acetyl-L-glutamate (R00259, EC 2.3.1.1). Catalysed by amino-acid N-acetyltransferase: KJK29_15780; glutamate N-acetyltransferase / amino-acid N-acetyltransferase: argJ (KJK29_31435); N-acetylglutamate synthase: KJK29_11960.
(2) N-Acetyl-L-glutamate => N-Acetyl-L-glutamate 5-phosphate. ATP + N-Acetyl-L-glutamate <=> ADP + N-Acetyl-L-glutamate 5-phosphate (R02649, EC 2.7.2.8). Catalysed by acetylglutamate kinase: argB (KJK29_03475), argB (KJK29_31440).
(3) N-Acetyl-L-glutamate 5-phosphate => N-Acetyl-L-glutamate 5-semialdehyde. N-Acetyl-L-glutamate 5-semialdehyde + Orthophosphate + NADP+ <=> N-Acetyl-L-glutamate 5-phosphate + NADPH + H+ (R03443, EC 1.2.1.38). Catalysed by N-acetyl-gamma-glutamyl-phosphate reductase: argC (KJK29_31430).
(4) N-Acetyl-L-glutamate 5-semialdehyde => N-Acetylornithine. N-Acetylornithine + 2-Oxoglutarate <=> N-Acetyl-L-glutamate 5-semialdehyde + L-Glutamate (R02283, EC 2.6.1.11). Catalysed by acetylornithine/N-succinyldiaminopimelate aminotransferase: KJK29_31445.
(5) N-Acetylornithine => L-Ornithine. N-Acetylornithine + L-Glutamate <=> L-Ornithine + N-Acetyl-L-glutamate (R02282, EC 2.3.1.35). Catalysed by glutamate N-acetyltransferase / amino-acid N-acetyltransferase: argJ.

Pentose phosphate pathway, non-oxidative phase, fructose-6P => ribose-5P (module M00007, complete in this genome):
(1) D-Fructose 6-phosphate + D-Glyceraldehyde 3-phosphate <=> D-Erythrose 4-phosphate + D-Xylulose 5-phosphate (R01067, EC 2.2.1.1). Catalysed by transketolase: KJK29_04785, KJK29_05430, KJK29_29455.
(2) D-Erythrose 4-phosphate + D-Fructose 6-phosphate <=> Sedoheptulose 7-phosphate + D-Glyceraldehyde 3-phosphate. Sedoheptulose 7-phosphate + D-Glyceraldehyde 3-phosphate <=> D-Erythrose 4-phosphate + D-Fructose 6-phosphate (R08575, EC 2.2.1.2). Catalysed by transaldolase: tal (KJK29_04790), tal (KJK29_29450).
(3) Sedoheptulose 7-phosphate + D-Glyceraldehyde 3-phosphate <=> D-Ribose 5-phosphate + D-Xylulose 5-phosphate (R01641, EC 2.2.1.1). Catalysed by transketolase: KJK29_04785, KJK29_05430, KJK29_29455.
(4) D-Xylulose 5-phosphate <=> D-Ribulose 5-phosphate. D-Ribulose 5-phosphate <=> D-Xylulose 5-phosphate (R01529, EC 5.1.3.1). Catalysed by ribulose-phosphate 3-epimerase: rpe (KJK29_32070).
(5) D-Ribulose 5-phosphate <=> D-Ribose 5-phosphate. D-Ribose 5-phosphate <=> D-Ribulose 5-phosphate (R01056, EC 5.3.1.6). Catalysed by ribose 5-phosphate isomerase B: KJK29_25170, KJK29_33335.

Serine biosynthesis, glycerate-3P => serine (module M00020, complete in this genome):
(1) 3-Phospho-D-glycerate <=> 3-Phosphonooxypyruvate. 3-Phospho-D-glycerate + NAD+ <=> 3-Phosphonooxypyruvate + NADH + H+ (R01513, EC 1.1.1.95). Catalysed by D-3-phosphoglycerate dehydrogenase / 2-oxoglutarate reductase: serA (KJK29_10085), KJK29_25090.
(2) 3-Phosphonooxypyruvate <=> O-Phospho-L-serine. O-Phospho-L-serine + 2-Oxoglutarate <=> 3-Phosphonooxypyruvate + L-Glutamate (R04173, EC 2.6.1.52). Catalysed by phosphoserine aminotransferase: KJK29_10355, serC (KJK29_21150).
(3) O-Phospho-L-serine => L-Serine. O-Phospho-L-serine + H2O <=> L-Serine + Orthophosphate (R00582, EC 3.1.3.3). Catalysed by phosphoserine phosphatase: serB (KJK29_30195).

Citrate cycle, first carbon oxidation, oxaloacetate => 2-oxoglutarate (module M00010, complete in this genome):
(1) Oxaloacetate + Acetyl-CoA => Citrate. Citrate + CoA <=> Acetyl-CoA + H2O + Oxaloacetate (R00351, EC 2.3.3.1, 2.3.3.5). Catalysed by citrate synthase: KJK29_00900, KJK29_08545, KJK29_08550, KJK29_21260, KJK29_24415.
(2) Citrate => Isocitrate. Citrate <=> cis-Aconitate + H2O (R01325, EC 4.2.1.3). Catalysed by aconitate hydratase: acnA (KJK29_07760). Then: Isocitrate <=> cis-Aconitate + H2O (R01900, EC 4.2.1.3). Catalysed by aconitate hydratase: acnA. Alternatively: Citrate <=> Isocitrate (R01324, EC 4.2.1.3). Catalysed by aconitate hydratase: acnA.
(3) Isocitrate => 2-Oxoglutarate. Isocitrate + NADP+ <=> Oxalosuccinate + NADPH + H+ (R01899, EC 1.1.1.42). Catalysed by isocitrate dehydrogenase: KJK29_03590. Then: Oxalosuccinate <=> 2-Oxoglutarate + CO2 (R00268, EC 1.1.1.42). Catalysed by isocitrate dehydrogenase: KJK29_03590. Alternatively: Isocitrate + NADP+ <=> 2-Oxoglutarate + CO2 + NADPH + H+ (R00267, EC 1.1.1.42). Catalysed by isocitrate dehydrogenase: KJK29_03590.

Proline biosynthesis, glutamate => proline (module M00015, complete in this genome):
(1) L-Glutamate => L-Glutamyl 5-phosphate. ATP + L-Glutamate <=> ADP + L-Glutamyl 5-phosphate (R00239, EC 2.7.2.11). Catalysed by glutamate 5-kinase: KJK29_25475.
(2) L-Glutamyl 5-phosphate => L-Glutamate 5-semialdehyde. L-Glutamate 5-semialdehyde + Orthophosphate + NADP+ <=> L-Glutamyl 5-phosphate + NADPH + H+ (R03313, EC 1.2.1.41). Catalysed by glutamate-5-semialdehyde dehydrogenase: KJK29_25485.
(3) L-Glutamate 5-semialdehyde => (S)-1-Pyrroline-5-carboxylate. L-Glutamate 5-semialdehyde <=> (S)-1-Pyrroline-5-carboxylate + H2O (R03314). Non-enzymatic.
(4) (S)-1-Pyrroline-5-carboxylate => L-Proline. L-Proline + NADP+ <=> (S)-1-Pyrroline-5-carboxylate + NADPH + H+ (R01251, EC 1.5.1.2). Catalysed by pyrroline-5-carboxylate reductase: proC (KJK29_15615).

Arginine biosynthesis, ornithine => arginine (module M00844, complete in this genome):
(1) Carbamoyl phosphate + L-Ornithine => L-Citrulline. Carbamoyl phosphate + L-Ornithine <=> Orthophosphate + L-Citrulline (R01398, EC 2.1.3.3). Catalysed by ornithine carbamoyltransferase: argF (KJK29_07885).
(2) L-Citrulline + L-Aspartate => N-(L-Arginino)succinate. ATP + L-Citrulline + L-Aspartate <=> AMP + Diphosphate + N-(L-Arginino)succinate (R01954, EC 6.3.4.5). Catalysed by argininosuccinate synthase: argG (KJK29_06285), KJK29_31485.
(3) N-(L-Arginino)succinate => L-Arginine + Fumarate. N-(L-Arginino)succinate <=> Fumarate + L-Arginine (R01086, EC 4.3.2.1). Catalysed by argininosuccinate lyase: argH (KJK29_31490).

Cysteine biosynthesis, homocysteine + serine => cysteine (module M00338, complete in this genome):
(1) L-Serine + L-Homocysteine => L-Cystathionine. L-Serine + L-Homocysteine <=> L-Cystathionine + H2O (R01290, EC 4.2.1.22). Catalysed by cystathionine beta-synthase: KJK29_22605.
(2) L-Cystathionine => L-Cysteine. L-Cystathionine + H2O <=> L-Cysteine + Ammonia + 2-Oxobutanoate (R01001, EC 4.4.1.1). Catalysed by cystathionine gamma-lyase: KJK29_18925.

Shikimate pathway, phosphoenolpyruvate + erythrose-4P => chorismate (module M00022, partly present):
(1) Phosphoenolpyruvate + D-Erythrose 4-phosphate => 2-Dehydro-3-deoxy-D-arabino-heptonate 7-phosphate. Phosphoenolpyruvate + D-Erythrose 4-phosphate + H2O <=> 2-Dehydro-3-deoxy-D-arabino-heptonate 7-phosphate + Orthophosphate (R01826, EC 2.5.1.54). Catalysed by 3-deoxy-7-phosphoheptulonate synthase: KJK29_05885, KJK29_28325.
(2) 2-Dehydro-3-deoxy-D-arabino-heptonate 7-phosphate => 3-Dehydroquinate. 2-Dehydro-3-deoxy-D-arabino-heptonate 7-phosphate <=> 3-Dehydroquinate + Orthophosphate (R03083, EC 4.2.3.4). Catalysed by 3-dehydroquinate synthase: aroB (KJK29_31950).
(3) 3-Dehydroquinate => 3-Dehydroshikimate. 3-Dehydroquinate <=> 3-Dehydroshikimate + H2O (R03084, EC 4.2.1.10). Catalysed by 3-dehydroquinate dehydratase II: aroQ (KJK29_29270).
(4) 3-Dehydroshikimate => Shikimate. Reaction R02413. No gene is listed for this step.
(5) Shikimate => Shikimate 3-phosphate. ATP + Shikimate <=> ADP + Shikimate 3-phosphate (R02412, EC 2.7.1.71). Catalysed by shikimate kinase: KJK29_31945.
(6) Shikimate 3-phosphate => 5-O-(1-Carboxyvinyl)-3-phosphoshikimate. Phosphoenolpyruvate + Shikimate 3-phosphate <=> Orthophosphate + 5-O-(1-Carboxyvinyl)-3-phosphoshikimate (R03460, EC 2.5.1.19). Catalysed by 3-phosphoshikimate 1-carboxyvinyltransferase: aroA (KJK29_11515).
(7) 5-O-(1-Carboxyvinyl)-3-phosphoshikimate => Chorismate. 5-O-(1-Carboxyvinyl)-3-phosphoshikimate <=> Chorismate + Orthophosphate (R01714, EC 4.2.3.5). Catalysed by chorismate synthase: aroC (KJK29_31940).

Tryptophan biosynthesis, chorismate => tryptophan (module M00023, partly present):
(1) Chorismate => Anthranilate. Chorismate + Ammonia <=> Anthranilate + Pyruvate + H2O (R00985, EC 4.1.3.27). Catalysed by anthranilate synthase component I: KJK29_28700. Alternatively: Chorismate + L-Glutamine <=> Anthranilate + Pyruvate + L-Glutamate (R00986, EC 4.1.3.27). Catalysed by anthranilate synthase component I: KJK29_28700.
(2) Anthranilate => N-(5-Phospho-D-ribosyl)anthranilate. N-(5-Phospho-D-ribosyl)anthranilate + Diphosphate <=> Anthranilate + 5-Phospho-alpha-D-ribose 1-diphosphate (R01073, EC 2.4.2.18). Catalysed by anthranilate phosphoribosyltransferase: trpD (KJK29_28155).
(3) N-(5-Phospho-D-ribosyl)anthranilate <=> 1-(2-Carboxyphenylamino)-1-deoxy-D-ribulose 5-phosphate (R03509, EC 5.3.1.24). Catalysed by phosphoribosyl isomerase A: priA.
(4) 1-(2-Carboxyphenylamino)-1-deoxy-D-ribulose 5-phosphate => Indoleglycerol phosphate. 1-(2-Carboxyphenylamino)-1-deoxy-D-ribulose 5-phosphate <=> Indoleglycerol phosphate + CO2 + H2O (R03508, EC 4.1.1.48). Catalysed by indole-3-glycerol phosphate synthase: trpC (KJK29_28720).
(5) Indoleglycerol phosphate => L-Tryptophan. L-Serine + Indoleglycerol phosphate <=> L-Tryptophan + D-Glyceraldehyde 3-phosphate + H2O (R02722, EC 4.2.1.20). Catalysed by tryptophan synthase alpha chain: KJK29_28735; tryptophan synthase beta chain: trpB (KJK29_28730).

Phenylalanine biosynthesis, chorismate => phenylpyruvate => phenylalanine (module M00024, partly present):
(1) Chorismate <=> Prephenate (R01715, EC 5.4.99.5). Catalysed by chorismate mutase: KJK29_28890; chorismate mutase: KJK29_13700; chorismate mutase: aroH (KJK29_30430).
(2) Prephenate => Phenylpyruvate. Prephenate <=> Phenylpyruvate + H2O + CO2 (R01373, EC 4.2.1.51). Catalysed by prephenate dehydratase: pheA (KJK29_19135).
(3) Phenylpyruvate => L-Phenylalanine. L-Phenylalanine + 2-Oxoglutarate <=> Phenylpyruvate + L-Glutamate (R00694, EC 2.6.1.1, 2.6.1.9). Catalysed by aspartate aminotransferase: KJK29_02470, KJK29_14380; histidinol-phosphate aminotransferase: hisC, KJK29_28655, KJK29_29925.

Tyrosine biosynthesis, chorismate => HPP => tyrosine (module M00025, partly present):
(1) Chorismate => Prephenate. Reaction R01715 (KJK29_28890, KJK29_13700, aroH), as in step 1 of module M00024.
(2) Prephenate => 3-(4-Hydroxyphenyl)pyruvate. Prephenate + NAD+ <=> 3-(4-Hydroxyphenyl)pyruvate + CO2 + NADH + H+ (R01728, EC 1.3.1.12). Catalysed by prephenate dehydrogenase: KJK29_30435.
(3) 3-(4-Hydroxyphenyl)pyruvate => L-Tyrosine. L-Tyrosine + 2-Oxoglutarate <=> 3-(4-Hydroxyphenyl)pyruvate + L-Glutamate (R00734, EC 2.6.1.1, 2.6.1.9). Catalysed by aspartate aminotransferase: KJK29_02470, KJK29_14380; histidinol-phosphate aminotransferase: hisC, KJK29_28655, KJK29_29925.

Isoleucine biosynthesis, pyruvate => 2-oxobutanoate (module M00535, partly present):
(1) Pyruvate => (R)-2-Methylmalate. Reaction R07399. No gene is listed for this step.
(2) (R)-2-Methylmalate => 2-Methylmaleate. (R)-2-Methylmalate <=> 2-Methylmaleate + H2O (R03896, EC 4.2.1.35). Catalysed by 3-isopropylmalate/(R)-2-methylmalate dehydratase large subunit: leuC (KJK29_09820); 3-isopropylmalate/(R)-2-methylmalate dehydratase small subunit: leuD (KJK29_09815).
(3) 2-Methylmaleate => D-erythro-3-Methylmalate. 2-Methylmaleate + H2O <=> D-erythro-3-Methylmalate (R03898, EC 4.2.1.35). Catalysed by 3-isopropylmalate/(R)-2-methylmalate dehydratase large subunit: leuC; 3-isopropylmalate/(R)-2-methylmalate dehydratase small subunit: leuD.
(4) D-erythro-3-Methylmalate => 2-Oxobutanoate. 2-Oxobutanoate + CO2 + NADH + H+ <=> D-erythro-3-Methylmalate + NAD+ (R00994, EC 1.1.1.85). Catalysed by 3-isopropylmalate dehydrogenase: KJK29_10020.

Formaldehyde assimilation, ribulose monophosphate pathway (module M00345, partly present):
(1) D-Ribulose 5-phosphate + Formaldehyde <=> D-arabino-Hex-3-ulose 6-phosphate. Reaction R05338. No gene is listed for this step.
(2) D-arabino-Hex-3-ulose 6-phosphate <=> D-Fructose 6-phosphate. Reaction R05339. No gene is listed for this step.
(3) D-Fructose 6-phosphate <=> D-Fructose 1,6-bisphosphate. ATP + D-Fructose 6-phosphate <=> ADP + D-Fructose 1,6-bisphosphate (R00756, EC 2.7.1.11). Catalysed by ATP-dependent phosphofructokinase / diphosphate-dependent phosphofructokinase: KJK29_10650, KJK29_28310, KJK29_33395.
(4) D-Fructose 1,6-bisphosphate <=> D-Glyceraldehyde 3-phosphate. D-Fructose 1,6-bisphosphate <=> Glycerone phosphate + D-Glyceraldehyde 3-phosphate (R01068, EC 4.1.2.13). Catalysed by fructose-bisphosphate aldolase, class II: fbaA (KJK29_16905), KJK29_35790.

Further reactions:
* L-Threonine => 2-Oxobutanoate. L-Threonine <=> 2-Oxobutanoate + Ammonia (R00996, EC 4.3.1.19). Catalysed by threonine dehydratase: KJK29_12605, KJK29_37755.
* L-Methionine => S-Adenosyl-L-methionine. Orthophosphate + Diphosphate + S-Adenosyl-L-methionine <=> ATP + L-Methionine + H2O (R00177, EC 2.5.1.6). Catalysed by S-adenosylmethionine synthetase: metK (KJK29_32040).
* L-Arginine => L-Ornithine + Urea. L-Arginine + H2O <=> L-Ornithine + Urea (R00551, EC 3.5.3.1). Catalysed by arginase: KJK29_04330.
* O-Phospho-L-homoserine => L-Threonine. O-Phospho-L-homoserine + H2O <=> L-Threonine + Orthophosphate (R01466, EC 4.2.3.1). Catalysed by threonine synthase: KJK29_11010, KJK29_20830.
* L-Arogenate => L-Phenylalanine. L-Arogenate <=> L-Phenylalanine + H2O + CO2 (R00691, EC 4.2.1.51). Catalysed by prephenate dehydratase: pheA.
* O-Acetyl-L-serine + Hydrogen sulfide => L-Cysteine. O-Acetyl-L-serine + Hydrogen sulfide <=> L-Cysteine + Acetate (R00897, EC 2.5.1.47). Catalysed by cysteine synthase: KJK29_35850.
* D-Ribose 5-phosphate => 5-Phospho-alpha-D-ribose 1-diphosphate. ATP + D-Ribose 5-phosphate <=> AMP + 5-Phospho-alpha-D-ribose 1-diphosphate (R01049, EC 2.7.6.1). Catalysed by ribose-phosphate pyrophosphokinase: KJK29_22380.
* N6-(L-1,3-Dicarboxypropyl)-L-lysine => L-Lysine. N6-(L-1,3-Dicarboxypropyl)-L-lysine + NAD+ + H2O <=> L-Lysine + 2-Oxoglutarate + NADH + H+ (R00715, EC 1.5.1.7). Catalysed by saccharopine dehydrogenase (NAD+, L-lysine forming): KJK29_04865.
* L-Aspartate 4-semialdehyde => L-2,4-Diaminobutanoate. L-Glutamate + L-Aspartate 4-semialdehyde <=> 2-Oxoglutarate + L-2,4-Diaminobutanoate (R06977, EC 2.6.1.76). Catalysed by diaminobutyrate-2-oxoglutarate transaminase: KJK29_08705, ectB (KJK29_29895).
* 3-Methyl-2-oxobutanoic acid => alpha-Isopropylmalate. alpha-Isopropylmalate + CoA <=> Acetyl-CoA + 3-Methyl-2-oxobutanoic acid + H2O (R01213, EC 2.3.3.13). Catalysed by 2-isopropylmalate synthase: cimA (KJK29_09980), KJK29_10390, leuA (KJK29_25820).
* alpha-Isopropylmalate => (2R,3S)-3-Isopropylmalate. (2R,3S)-3-Isopropylmalate <=> alpha-Isopropylmalate (R10170, EC 4.2.1.33). Catalysed by 3-isopropylmalate/(R)-2-methylmalate dehydratase large subunit: leuC; 3-isopropylmalate/(R)-2-methylmalate dehydratase small subunit: leuD.
* (2R,3S)-3-Isopropylmalate => 4-Methyl-2-oxopentanoate. (2R,3S)-3-Isopropylmalate + NAD+ <=> 4-Methyl-2-oxopentanoate + CO2 + NADH + H+ (R10052, EC 1.1.1.85). Catalysed by 3-isopropylmalate dehydrogenase: KJK29_10020.
* L-Aspartate <=> Oxaloacetate. L-Aspartate + 2-Oxoglutarate <=> Oxaloacetate + L-Glutamate (R00355, EC 2.6.1.1). Catalysed by aspartate aminotransferase: KJK29_02470, KJK29_14380.
* L-Aspartate => L-Asparagine. ATP + L-Aspartate + L-Glutamine + H2O <=> AMP + Diphosphate + L-Asparagine + L-Glutamate (R00578, EC 6.3.5.4). Catalysed by asparagine synthase (glutamine-hydrolysing): asnB (KJK29_05860), KJK29_31775, asnB (KJK29_33160), KJK29_37080.
* L-Glutamate => L-Glutamine. ATP + L-Glutamate + Ammonia <=> ADP + Orthophosphate + L-Glutamine (R00253, EC 6.3.1.2). Catalysed by glutamine synthetase: KJK29_00620, KJK29_04030, glnA (KJK29_27560), KJK29_27775, glnA (KJK29_27855), KJK29_31275.
* L-Glutamine => L-Glutamate. 2 L-Glutamate + NADP+ <=> L-Glutamine + 2-Oxoglutarate + NADPH + H+ (R00114, EC 1.4.1.13). Catalysed by glutamate synthase (NADPH) large chain: KJK29_07635, gltB (KJK29_28785); glutamate synthase (NADPH) small chain: KJK29_28790, KJK29_29165.
* L-Threonine <=> Glycine. L-Threonine <=> Glycine + Acetaldehyde (R00751, EC 4.1.2.48). Catalysed by threonine aldolase: KJK29_35220.
* Glycine <=> L-Serine. 5,10-Methylenetetrahydrofolate + Glycine + H2O <=> Tetrahydrofolate + L-Serine (R00945, EC 2.1.2.1). Catalysed by glycine hydroxymethyltransferase: KJK29_10325, KJK29_10960, KJK29_13320, KJK29_34360.
* L-Serine => Pyruvate. L-Serine <=> Pyruvate + Ammonia (R00220, EC 4.3.1.17, 4.3.1.19). Catalysed by L-serine dehydratase: KJK29_10330; threonine dehydratase: KJK29_12605, KJK29_37755.
* 2-Oxoglutarate <=> L-Glutamate. L-Alanine + 2-Oxoglutarate <=> Pyruvate + L-Glutamate (R00258, EC 2.6.1.2). Catalysed by alanine-synthesizing transaminase: KJK29_06110, KJK29_12520.
* (S)-1-Pyrroline-5-carboxylate => L-Proline. L-Proline + NAD+ <=> (S)-1-Pyrroline-5-carboxylate + NADH + H+ (R01248, EC 1.5.1.2). Catalysed by pyrroline-5-carboxylate reductase: proC.
* O-Phospho-L-serine => L-Cysteine. O-Phospho-L-serine + Hydrogen sulfide <=> L-Cysteine + Orthophosphate (R07274, EC 2.5.1.47). Catalysed by cysteine synthase: KJK29_35850.
* O-Acetyl-L-serine => S-Sulfo-L-cysteine. O-Acetyl-L-serine + Thiosulfate <=> S-Sulfo-L-cysteine + Acetate (R03132, EC 2.5.1.144). Catalysed by S-sulfo-L-cysteine synthase (O-acetyl-L-serine-dependent): KJK29_07790.
* L-Histidinol => L-Histidine. L-Histidinol + 2 NAD+ + H2O <=> L-Histidine + 2 NADH + 2 H+ (R01158, EC 1.1.1.23). Catalysed by histidinol dehydrogenase: hisD.
* L-Leucine <=> 4-Methyl-2-oxopentanoate. L-Leucine + 2-Oxoglutarate <=> 4-Methyl-2-oxopentanoate + L-Glutamate (R01090, EC 2.6.1.42). Catalysed by branched-chain amino acid aminotransferase: KJK29_10015, KJK29_31635.

Modules complete in this genome:
* Valine/isoleucine biosynthesis, pyruvate => valine / 2-oxobutanoate => isoleucine (M00019)
* Serine biosynthesis, glycerate-3P => serine (M00020)
* Histidine biosynthesis, PRPP => histidine (M00026)
* Ornithine biosynthesis, glutamate => ornithine (M00028)
* Ectoine biosynthesis, aspartate => ectoine (M00033)
* Cysteine biosynthesis, homocysteine + serine => cysteine (M00338)
* Citrate cycle, first carbon oxidation, oxaloacetate => 2-oxoglutarate (M00010)
* Glycolysis, core module involving three-carbon compounds (M00002)
* PRPP biosynthesis, ribose-5P => PRPP (M00005)
* Pentose phosphate pathway, non-oxidative phase, fructose-6P => ribose-5P (M00007)
* Proline biosynthesis, glutamate => proline (M00015)
* Lysine biosynthesis, succinyl-DAP pathway, aspartate => lysine (M00016)
* Methionine biosynthesis, aspartate => homoserine => methionine (M00017)
* Threonine biosynthesis, aspartate => homoserine => threonine (M00018)
* Isoleucine biosynthesis, threonine => 2-oxobutanoate => isoleucine (M00570)
* Leucine biosynthesis, 2-oxoisovalerate => 2-oxoisocaproate (M00432)
* Arginine biosynthesis, ornithine => arginine (M00844)
